AGORA2 Enterococcus faecalis SF339: Glycolysis/gluconeogenesis
Organism: Enterococcus faecalis SF339
30 reactions and 38 genes.

reaction | equation | compartment | EC | gene rule | PMID
6PHBG: 6-phospho-beta-glucosidase | H2O + Salicin 6-phosphate => 2-(Hydroxymethyl)phenol + D-Glucose 6-phosphate | cytosol | 3.2.1.86 | WOG_RS05845 or WOG_RS05750 or WOG_RS10080 or WOG_RS05755 or WOG_RS14805 or WOG_RS15660 or WOG_RS11475 or WOG_RS10865 or WOG_RS19585 | -
G6PI: alpha-D-Glucose 6-phosphate ketol-isomerase | D-Glucose 6-phosphate <=> beta-D-glucose 6-phosphate | cytosol | 5.3.1.9 | WOG_RS10890 | -
G6PI3: beta-D-Glucose 6-phosphate ketol-isomerase | beta-D-glucose 6-phosphate <=> D-Fructose 6-phosphate | cytosol | 5.3.1.9 | WOG_RS10890 | -
PFK: Phosphofructokinase | ATP + D-Fructose 6-phosphate => ADP + D-Fructose 1,6-bisphosphate + H+ | cytosol | 2.7.1.11 | 1169305.3.1016_22.peg | -
FBA: Fructose-Bisphosphate Aldolase | D-Fructose 1,6-bisphosphate <=> Dihydroxyacetone phosphate + Glyceraldehyde 3-phosphate | cytosol | 4.1.2.13 | 1169305.3.1138_5.peg | -
TPI: Triose-Phosphate Isomerase | Dihydroxyacetone phosphate <=> Glyceraldehyde 3-phosphate | cytosol | 5.3.1.1 | 1169305.3.1832_45.peg or 1169305.3.2149_45.peg | -
GAPD: Glyceraldehyde-3-Phosphate Dehydrogenase | Glyceraldehyde 3-phosphate + NAD+ + phosphate <=> 3-Phospho-D-glyceroyl phosphate + H+ + NADH | cytosol | 1.2.1.12, 1.2.1.59 | - | -
PGK: Phosphoglycerate Kinase | 3-Phospho-D-glycerate + ATP <=> 3-Phospho-D-glyceroyl phosphate + ADP | cytosol | 2.7.2.3 | 1169305.3.1833_30.peg | -
FBP: Fructose-Bisphosphatase | D-Fructose 1,6-bisphosphate + H2O => D-Fructose 6-phosphate + phosphate | cytosol | 3.1.3.11 | 1169305.3.1407_9.peg | -
PGI: Glucose-6-Phosphate Isomerase | D-Glucose 6-phosphate <=> D-Fructose 6-phosphate | cytosol | 5.3.1.9 | 1169305.3.1391_27.peg | -
PGMT2: phosphoglucomutase | beta D-Glucose 1-phosphate <=> beta-D-glucose 6-phosphate | cytosol | 5.4.2.2 | WOG_RS18470 or WOG_RS08500 | -
PGMT: Phosphoglucomutase | D-Glucose 1-phosphate <=> D-Glucose 6-phosphate | cytosol | 5.4.2.2, 5.4.2.5, 5.4.2.8 | - | -
6PHBG2: Salicin 6 phosphate glucohydrolase | H2O + Salicin 6-phosphate => 2-(Hydroxymethyl)phenol + beta-D-glucose 6-phosphate | cytosol | 3.2.1.86 | WOG_RS19585 or WOG_RS05755 or WOG_RS10080 or WOG_RS15660 or WOG_RS10865 or WOG_RS11475 or WOG_RS14805 or WOG_RS05750 or WOG_RS05845 | -
AB6PGH: Arbutin 6-phosphate glucohydrolase | Arbutin 6-phosphate + H2O => D-Glucose 6-phosphate + Hydroquinone | cytosol | 3.2.1.86 | WOG_RS05750 or WOG_RS05845 or WOG_RS19585 or WOG_RS05755 or WOG_RS10080 or WOG_RS11475 or WOG_RS15660 or WOG_RS10865 or WOG_RS14805 | -
AB6PGH2: Arbutin 6-phosphate glucohydrolase | Arbutin 6-phosphate + H2O => beta-D-glucose 6-phosphate + Hydroquinone | cytosol | 3.2.1.86 | WOG_RS05845 or WOG_RS05750 or WOG_RS19585 or WOG_RS10080 or WOG_RS05755 or WOG_RS14805 or WOG_RS11475 or WOG_RS15660 or WOG_RS10865 | -
ACS: Acetyl Coenzyme A Synthetase | Acetate + ATP + CoA => Acetyl-CoA + AMP + Diphosphate | cytosol | 6.2.1.1 | - | -
PDHbr: pyruvate dehydrogenase (dihydrolipoamide) reversible | S-Acetyldihydrolipoamide + CoA <=> Acetyl-CoA + dihydrolipoamide | cytosol | 2.3.1.12 | WOG_RS10590 | -
PDHc: pyruvate dehydrogenase (dihydrolipoamide dehydrogenase) | dihydrolipoamide + NAD+ => H+ + lipoamide + NADH | cytosol | 1.8.1.4 | WOG_RS11730 or WOG_RS10595 | -
ALCD2x: alcohol dehydrogenase (ethanol) | Ethanol + NAD+ <=> Acetaldehyde + H+ + NADH | cytosol | 1.1.1.1, 1.1.1.71 | WOG_RS11610 or WOG_RS08215 | -
BGLA1: 6-phospho-beta-glucosidase | 6-Phospho-beta-D-glucosyl-(1,4)-D-glucose + H2O => D-Glucose 6-phosphate + D-glucose | cytosol | 3.2.1.86 | WOG_RS19585 or WOG_RS10865 or WOG_RS15660 or WOG_RS11475 or WOG_RS14805 or WOG_RS05755 or WOG_RS10080 or WOG_RS05750 or WOG_RS05845 | -
GALM1r: aldose 1-epimerase (glucose), reversible | beta D-glucose <=> D-glucose | cytosol | 5.1.3.3 | WOG_RS09130 or WOG_RS08495 | -
HEX1: Hexokinase (D-Glucose:ATP) | ATP + D-glucose => ADP + D-Glucose 6-phosphate + H+ | cytosol | 2.7.1.1, 2.7.1.2 | WOG_RS16905 | -
ENO: Enolase | D-Glycerate 2-phosphate <=> H2O + Phosphoenolpyruvate | cytosol | 4.2.1.11 | 1169305.3.1831_3.peg | -
PYK: Pyruvate Kinase | ADP + H+ + Phosphoenolpyruvate => ATP + Pyruvate | cytosol | 2.7.1.40 | 1169305.3.1017_36.peg | -
LDH_L: L-Lactate Dehydrogenase | L-lactate + NAD+ <=> H+ + NADH + Pyruvate | cytosol | 1.1.1.27 | WOG_RS04920 or WOG_RS06995 | -
PPDK: Pyruvate,phosphate dikinase. | ATP + phosphate + Pyruvate => AMP + H+ + Phosphoenolpyruvate + Diphosphate | cytosol | 2.7.9.1 | WOG_RS08840 | -
FRUK: fructose-1-phosphate kinase | ATP + D-Fructose 1-phosphate => ADP + D-Fructose 1,6-bisphosphate + H+ | cytosol | 2.7.1.56 | (WOG_RS06815 or WOG_RS07290 or WOG_RS12440) and (WOG_RS07290 or WOG_RS07415) | -
HEXb: ATPD-glucose 6-phosphotransferase | ATP + beta D-glucose => ADP + beta-D-glucose 6-phosphate + H+ | cytosol | 2.7.1.1 | WOG_RS16905 | -
PFK_2: Phosphofructokinase | ATP + D-Tagatose 6-phosphate => ADP + H+ + D-Tagatose 1,6-biphosphate | cytosol | 2.7.1.11 | ((WOG_RS06815 or WOG_RS07290 or WOG_RS12440) and (WOG_RS07415 or WOG_RS07290)) or WOG_RS08940 | -
PGM: Phosphoglycerate Mutase | D-Glycerate 2-phosphate <=> 3-Phospho-D-glycerate | cytosol | 5.4.2.1, 5.4.2.11, 5.4.2.12 | 1169305.3.209_33.peg | -

Genes: WOG_RS05845, WOG_RS05750, WOG_RS10080, WOG_RS05755, WOG_RS14805, WOG_RS15660, WOG_RS11475, WOG_RS10865, WOG_RS19585, WOG_RS11610, WOG_RS08215, 1169305.3.1831_3.peg, 1169305.3.1138_5.peg, 1169305.3.1407_9.peg, WOG_RS06815, WOG_RS07290, WOG_RS12440, WOG_RS07415, WOG_RS10890, WOG_RS09130, WOG_RS08495, WOG_RS16905, WOG_RS04920, WOG_RS06995, WOG_RS10590, WOG_RS11730, WOG_RS10595, 1169305.3.1016_22.peg, WOG_RS08940, 1169305.3.1391_27.peg, 1169305.3.1833_30.peg, 1169305.3.209_33.peg, WOG_RS18470, WOG_RS08500, WOG_RS08840, 1169305.3.1017_36.peg, 1169305.3.1832_45.peg, 1169305.3.2149_45.peg